One subsystem of CBE_2026 (Harry-Pollitt/cbe_draft_gem), a genome-scale metabolic model of an organism or community that the file does not name: 11 reactions and 10 genes.
The model file names no subsystems; reactions are grouped by the subsystem or pathway that their identifiers have in BiGG, VMH, KEGG or MetaCyc, so a group may be only a fragment of its pathway.

- Allantoin + H2O → Allantoate + H+ in the cytosol. Allantoinase (EC 3.5.2.5), encoded by LKBDOH_02793 or LKBDOH_04243.
- Allantoate + H2O + 2 H+ → CO2 + Ammonium + S-ureidoglycine in the cytosol. Allantoate amidinohydrolase, encoded by LKBDOH_02801.
- H2O + S-ureidoglycine → Ammonium + (-)-Ureidoglycolate in the cytosol. Ureidoglycine aminohydrolase, no gene assigned.
- H2O + 2 H+ + (-)-Ureidoglycolate → CO2 + Glyoxylate + 2 Ammonium in the cytosol. Ureidoglycolate hydrolase (EC 3.5.1.116, 3.5.3.19), encoded by LKBDOH_02800.
- NADH + 2 Nitric oxide + 2 O2 → H+ + NAD+ + 2 Nitrate in the cytosol. Nitric oxide dioxygenase (EC 1.14.12.17), encoded by LKBDOH_00047 or LKBDOH_02660.
- H+ + NADH + Nitrate → H2O + NAD+ + Nitrite in the cytosol. Nitrate reductase (NADH) (EC 1.7.1.2, 1.6.6.1, 1.7.1.1), encoded by LKBDOH_02751 or LKBDOH_03185.
- NADPH + 2 Nitric oxide + 2 O2 → H+ + NADP+ + 2 Nitrate in the cytosol. Nitric oxide dioxygenase (EC 1.14.12.17), encoded by LKBDOH_00047 or LKBDOH_02660.
- 2 H+ [periplasm] + Nitrite [periplasm] + 3 Ubiquinol-8 [cytosol] → 2 H2O [periplasm] + Ammonium [periplasm] + 3 Ubiquinone-8 [cytosol]. Nitrite Reductase (Ubiquinole-8, periplasm), no gene assigned.
- 2 H+ [periplasm] + 3 Menaquinol 8 [cytosol] + Nitrite [periplasm] → 2 H2O [periplasm] + 3 Menaquinone 8 [cytosol] + Ammonium [periplasm]. Nitrite Reductase (Menaquinole-8, periplasm), no gene assigned.
- ATP + Bicarbonate + Urea ⇌ ADP + Allophanate + H+ + Phosphate in the cytosol. Urea carboxylase (EC 6.3.4.6), encoded by LKBDOH_03499.
- Allophanate + H2O + 3 H+ → 2 CO2 + 2 Ammonium in the cytosol. Allophanate hydrolase (EC 3.5.1.54), encoded by LKBDOH_03500 or (LKBDOH_03499 and LKBDOH_03500).

Genes: LKBDOH_02801, LKBDOH_02793, LKBDOH_04243, LKBDOH_03500, LKBDOH_03499, LKBDOH_02751, LKBDOH_03185, LKBDOH_00047, LKBDOH_02660, LKBDOH_02800

Subsystem: Nitrogen metabolism